One subsystem of NT5023 (franciscozorrilla/melanie_screen_GEMs), a genome-scale metabolic model of an organism or community that the file does not name: 35 reactions and 23 genes.
The model file names no subsystems; reactions are grouped by the subsystem or pathway that their identifiers have in BiGG, VMH, KEGG or MetaCyc, so a group may be only a fragment of its pathway.

- Acetoacetate [extracellular space] + H+ [extracellular space] ⇌ Acetoacetate [cytosol] + H+ [cytosol]. Acetoacetate transport via proton symport, no gene assigned.
- Acetaldehyde [extracellular space] ⇌ Acetaldehyde [cytosol]. Acetaldehyde reversible transport, spontaneous (no gene).
- Phosphoenolpyruvate [cytosol] + N-Acetyl-D-mannosamine [extracellular space] → N-Acetyl-D-mannosamine 6-phosphate [cytosol] + Pyruvate [cytosol]. N-acetyl-D-mannosamine transport via PTS, encoded by LR134354_1_173.
- N-Acetylneuraminate [extracellular space] + H+ [extracellular space] → N-Acetylneuraminate [cytosol] + H+ [cytosol]. N-acetylneuraminate proton symport, no gene assigned.
- L-Alanine [extracellular space] + H+ [extracellular space] ⇌ L-Alanine [cytosol] + H+ [cytosol]. L alanine reversible transport via proton symport, encoded by LR134354_1_2496.
- D Arabinose [extracellular space] ⇌ D Arabinose [cytosol]. D arabinose reversible transport, no gene assigned.
- L-Arginine [extracellular space] + H+ [extracellular space] → L-Arginine [cytosol] + H+ [cytosol]. L arganine reversible transport via proton symport, encoded by LR134354_1_2060.
- Benzoate [extracellular space] ⇌ Benzoate [cytosol]. Benzoate transport (diffusion), spontaneous (no gene).
- ATP [cytosol] + 2 Calcium [cytosol] + H2O [cytosol] → ADP [cytosol] + Phosphate [cytosol] + 2 Calcium [extracellular space] + H+ [extracellular space]. CAATPS, encoded by LR134354_1_929.
- Choline [extracellular space] + H+ [extracellular space] ⇌ Choline [cytosol] + H+ [cytosol]. Choline transport via proton symport, no gene assigned.
- CO2 [extracellular space] ⇌ CO2 [cytosol]. CO2 transporter via diffusion, spontaneous (no gene).
- ATP [cytosol] + H2O [cytosol] + Deoxyribose [extracellular space] → ADP [cytosol] + H+ [cytosol] + Phosphate [cytosol] + Deoxyribose [cytosol]. Deoxyribose transport via ABC system, encoded by LR134354_1_1067 and LR134354_1_2368.
- Ethanolamine [extracellular space] ⇌ Ethanolamine [cytosol]. Ethanolamine transport via diffusion  extracellular, no gene assigned.
- Phosphoenolpyruvate [cytosol] + D-Fructose [extracellular space] → D-Fructose 6-phosphate [cytosol] + Pyruvate [cytosol]. Fructose transport via PEP:Pyr PTS (f6p generating), encoded by LR134354_1_173.
- L-Fucose [extracellular space] + H+ [extracellular space] ⇌ L-Fucose [cytosol] + H+ [cytosol]. L-fucose transport via proton symport, encoded by LR134354_1_2370.
- D-Glucose [extracellular space] + H+ [extracellular space] → D-Glucose [cytosol] + H+ [cytosol]. D-glucose transport in via proton symport, encoded by LR134354_1_342 or LR134354_1_959.
- Glycerol [cytosol] ⇌ Glycerol [extracellular space]. Glycerol transport via channel, encoded by LR134354_1_248.
- Glycine [extracellular space] + H+ [extracellular space] ⇌ Glycine [cytosol] + H+ [cytosol]. Glycine reversible transport via proton symport, encoded by LR134354_1_2496.
- Guanine [extracellular space] + H+ [extracellular space] → Guanine [cytosol] + H+ [cytosol]. Guanine reversible transport via proton symport, encoded by LR134354_1_2328.
- H2O [extracellular space] ⇌ H2O [cytosol]. H2O transport via diffusion, encoded by LR134354_1_1170 (can also be spontaneous).
- Hydrogen sulfide [extracellular space] ⇌ Hydrogen sulfide [cytosol]. H2St, spontaneous (no gene).
- H+ [extracellular space] + Hypoxanthine [extracellular space] → H+ [cytosol] + Hypoxanthine [cytosol]. Hypoxanthine reversible transport via proton symport, encoded by LR134354_1_2328.
- H+ [extracellular space] + Potassium [extracellular space] → H+ [cytosol] + Potassium [cytosol]. Potassium reversible transport  via proton symport, encoded by LR134354_1_2458.
- ATP [cytosol] + H2O [cytosol] + Maltopentaose [extracellular space] → ADP [cytosol] + H+ [cytosol] + Maltopentaose [cytosol] + Phosphate [cytosol]. Maltopentaose transport via ABC system, encoded by LR134354_1_2504.
- ATP [cytosol] + H2O [cytosol] + Maltotetraose [extracellular space] → ADP [cytosol] + H+ [cytosol] + Maltotetraose [cytosol] + Phosphate [cytosol]. Maltotetraose transport via ABC system (EC 3.6.3), encoded by LR134354_1_2476 or LR134354_1_2504.
- H+ [extracellular space] + D-Mannose [extracellular space] → H+ [cytosol] + D-Mannose [cytosol]. D mannose transport in via proton symport, encoded by LR134354_1_959.
- H+ [extracellular space] + Melibiose [extracellular space] → H+ [cytosol] + Melibiose [cytosol]. Melibiose transport in via symport, encoded by LR134354_1_2396.
- Sodium [cytosol] + H+ [extracellular space] → H+ [cytosol] + Sodium [extracellular space]. Sodium proton antiporter  HNA is 11, encoded by LR134354_1_2524.
- Ammonium [extracellular space] ⇌ Ammonium [cytosol]. Ammonia reversible transport, encoded by LR134354_1_221 (can also be spontaneous).
- O2 [extracellular space] ⇌ O2 [cytosol]. O2 transport  diffusion, spontaneous (no gene).
- H+ [extracellular space] + Phosphate [extracellular space] ⇌ H+ [cytosol] + Phosphate [cytosol]. Phosphate reversible transport via symport, encoded by LR134354_1_1687.
- H+ [extracellular space] + L-Proline [extracellular space] ⇌ H+ [cytosol] + L-Proline [cytosol]. L proline reversible transport via proton symport, encoded by LR134354_1_2499 or LR134354_1_59.
- Sodium [extracellular space] + L-Proline [extracellular space] → Sodium [cytosol] + L-Proline [cytosol]. Na+/Proline-L symporter, encoded by LR134354_1_59.
- Spermidine [cytosol] + H+ [extracellular space] → H+ [cytosol] + Spermidine [extracellular space]. Spermidine transport out via proton antiport, encoded by LR134354_1_2535.
- Xanthine [extracellular space] ⇌ Xanthine [cytosol]. Xanthine reversible transport, encoded by LR134354_1_143.

Genes: LR134354_1_173, LR134354_1_2496, LR134354_1_2060, LR134354_1_929, LR134354_1_1067, LR134354_1_2368, LR134354_1_2370, LR134354_1_342, LR134354_1_959, LR134354_1_248, LR134354_1_2328, LR134354_1_1170, LR134354_1_2458, LR134354_1_2504, LR134354_1_2476, LR134354_1_2396, LR134354_1_2524, LR134354_1_221, LR134354_1_1687, LR134354_1_2499, LR134354_1_59, LR134354_1_2535, LR134354_1_143

Subsystem: Transport, extracellular